A KEGG organism pathway
Organism: Methylophilus sp. DW102 (Prokaryotes > Bacteria > Betaproteobacteria > Methylophilus)
Projected from a reference pathway through KEGG orthologs, so not all of it need apply to this organism.
Only part of this genome's gene assignments is listed here.

Reaction sequence 1:
1) D-Glucose 1-phosphate => dTDP-glucose. dTTP + D-Glucose 1-phosphate <=> Diphosphate + dTDP-glucose (R02328, EC 2.7.7.24). Catalysed by glucose-1-phosphate thymidylyltransferase: rfbA (MTDW_14710).
2) dTDP-glucose => dTDP-4-oxo-6-deoxy-D-glucose. dTDP-glucose <=> dTDP-4-oxo-6-deoxy-D-glucose + H2O (R06513, EC 4.2.1.46). Catalysed by dTDP-glucose 4,6-dehydratase: rfbB (MTDW_14720).
3) dTDP-4-oxo-6-deoxy-D-glucose <=> dTDP-4-dehydro-beta-L-rhamnose (R06514, EC 5.1.3.13). Catalysed by dTDP-4-dehydrorhamnose 3,5-epimerase: rfbC (MTDW_14700).
4) dTDP-4-dehydro-beta-L-rhamnose => dTDP-L-rhamnose. dTDP-L-rhamnose + NADP+ <=> dTDP-4-dehydro-beta-L-rhamnose + NADPH + H+ (R02777, EC 1.1.1.133). Catalysed by dTDP-4-dehydrorhamnose reductase: rfbD (MTDW_14690).

Name of this pathway: Polyketide sugar unit biosynthesis - Methylophilus sp. DW102
KEGG pathway medz00523
Class: Metabolism > Metabolism of terpenoids and polyketides

Modules complete in this genome:
  dTDP-L-Rha biosynthesis, Glc-1P => dTDP-L-Rha (M00793)
